One subsystem of AGORA2 Escherichia coli 97 0246, a genome-scale metabolic model of Escherichia coli 97 0246, version 2.01: 1153 reactions (part 1 of 6).

- 1,5-Diaminopentane [extracellular space] <=> 1,5-Diaminopentane [periplasm]. 1,5-Diaminopentane diffusion extracellular to periplasm, no gene assigned.
- 1,5-Diaminopentane [cytosol] + H+ [periplasm] + L-lysine [periplasm] <=> 1,5-Diaminopentane [periplasm] + H+ [cytosol] + L-lysine [cytosol]. Lysine/Cadaverine antiporter, periplasmatic, no gene assigned.
- H+ [periplasm] + L-lysine [periplasm] <=> H+ [cytosol] + L-lysine [cytosol]. L-lysine reversible transport via proton symport, periplasmatic, no gene assigned.
- H+ [periplasm] + L-lysine [cytosol] => H+ [cytosol] + L-lysine [periplasm]. L-lysine transport out via proton antiport (cytoplasm to extracellular), periplasmatic, no gene assigned.
- L-lysine [extracellular space] <=> L-lysine [periplasm]. L-lysine diffusion extracellular to periplasm, no gene assigned.
- 1,5-Diaminopentane [cytosol] => 1,5-Diaminopentane [periplasm]. 1,5-Diaminopentane (cadaverine) export, periplasmatic, no gene assigned.
- 1-hydroxy S-ibuprofen-glucuronide [extracellular space] <=> 1-hydroxy S-ibuprofen-glucuronide [periplasm]. 1-hydroxy S-ibuprofen-glucuronide diffusion extracellular to periplasm, no gene assigned.
- 1-hydroxy S-ibuprofen-glucuronide [periplasm] + H+ [periplasm] => 1-hydroxy S-ibuprofen-glucuronide [cytosol] + H+ [cytosol]. Glucuronate transport in via proton symport (in),1-hydroxy S-ibuprofen-glucuronide, periplasmatic, no gene assigned.
- 1-hydroxy S-ibuprofen [cytosol] => 1-hydroxy S-ibuprofen [periplasm]. beta-glucuronidase reaction product export,1-hydroxy S-ibuprofen, periplasmatic, no gene assigned.
- 1-hydroxy S-ibuprofen [extracellular space] <=> 1-hydroxy S-ibuprofen [periplasm]. 1-hydroxy S-ibuprofen diffusion extracellular to periplasm, no gene assigned.
- 1-OH-midazolam-glucuronide [extracellular space] <=> 1-OH-midazolam-glucuronide [periplasm]. 1-OH-midazolam-glucuronide diffusion extracellular to periplasm, no gene assigned.
- 1-OH-midazolam-glucuronide [periplasm] + H+ [periplasm] => 1-OH-midazolam-glucuronide [cytosol] + H+ [cytosol]. Glucuronate transport in via proton symport 1-OH-midazolam-glucuronide, periplasmatic, no gene assigned.
- 1-OH-midazolam [cytosol] => 1-OH-midazolam [periplasm]. beta-glucuronidase reaction product export 1-OH-midazolam, periplasmatic, no gene assigned.
- 1-OH-midazolam [extracellular space] <=> 1-OH-midazolam [periplasm]. 1-OH-midazolam diffusion extracellular to periplasm, no gene assigned.
- 2-Dehydro-3-deoxy-D-gluconate [extracellular space] <=> 2-Dehydro-3-deoxy-D-gluconate [periplasm]. 2-Dehydro-3-deoxy-D-gluconate diffusion extracellular to periplasm, no gene assigned.
- 2-Dehydro-3-deoxy-D-gluconate [periplasm] + H+ [periplasm] <=> 2-Dehydro-3-deoxy-D-gluconate [cytosol] + H+ [cytosol]. 2-dehydro-3-deoxy-D-gluconate transport via proton symport, reversible, periplasmatic, no gene assigned.
- 2-Demethylmenaquinone 8 [extracellular space] <=> 2-Demethylmenaquinone 8 [periplasm]. 2-Demethylmenaquinone 8 diffusion extracellular to periplasm, no gene assigned.
- 2-Demethylmenaquinone 8 [periplasm] + ATP [cytosol] + H2O [cytosol] => 2-Demethylmenaquinone 8 [cytosol] + ADP [cytosol] + H+ [cytosol] + phosphate [cytosol]. 2-Demethylmenaquinone 8 uptake via ABC transporter, periplasmatic, no gene assigned.
- 2-hydroxy-atorvastatin-acyl-glucuronide [extracellular space] <=> 2-hydroxy-atorvastatin-acyl-glucuronide [periplasm]. 2-hydroxy-atorvastatin-acyl-glucuronide diffusion extracellular to periplasm, no gene assigned.
- 2-hydroxy-atorvastatin-acyl-glucuronide [periplasm] + H+ [periplasm] => 2-hydroxy-atorvastatin-acyl-glucuronide [cytosol] + H+ [cytosol]. Glucuronate transport in via proton symport 2-hydroxy-atorvastatin-acyl-glucuronide, periplasmatic, no gene assigned.
- 2-hydroxy-atorvastatin-acid / ortho-hydroxy-atorvastatin acid [cytosol] => 2-hydroxy-atorvastatin-acid / ortho-hydroxy-atorvastatin acid [periplasm]. beta-glucuronidase reaction product export 2-hydroxy-atorvastatin-acid / ortho-hydroxy-atorvastatin acid, periplasmatic, no gene assigned.
- 2-hydroxy-atorvastatin-acid / ortho-hydroxy-atorvastatin acid [extracellular space] <=> 2-hydroxy-atorvastatin-acid / ortho-hydroxy-atorvastatin acid [periplasm]. 2-hydroxy-atorvastatin-acid / ortho-hydroxy-atorvastatin acid diffusion extracellular to periplasm, no gene assigned.
- 2-hydroxy-atorvastatin-lactone-glucuronide [extracellular space] <=> 2-hydroxy-atorvastatin-lactone-glucuronide [periplasm]. 2-hydroxy-atorvastatin-lactone-glucuronide diffusion extracellular to periplasm, no gene assigned.
- 2-hydroxy-atorvastatin-lactone-glucuronide [periplasm] + H+ [periplasm] => 2-hydroxy-atorvastatin-lactone-glucuronide [cytosol] + H+ [cytosol]. Glucuronate transport in via proton symport 2-hydroxy-atorvastatin-lactone-glucuronide, periplasmatic, no gene assigned.
- 2-hydroxy-atorvastatin-lactone / ortho-hydroxy-atorvastatin lactone [cytosol] => 2-hydroxy-atorvastatin-lactone / ortho-hydroxy-atorvastatin lactone [periplasm]. beta-glucuronidase reaction product export 2-hydroxy-atorvastatin-lactone / ortho-hydroxy-atorvastatin lactone, periplasmatic, no gene assigned.
- 2-hydroxy-atorvastatin-lactone / ortho-hydroxy-atorvastatin lactone [extracellular space] <=> 2-hydroxy-atorvastatin-lactone / ortho-hydroxy-atorvastatin lactone [periplasm]. 2-hydroxy-atorvastatin-lactone / ortho-hydroxy-atorvastatin lactone diffusion extracellular to periplasm, no gene assigned.
- 2-hydroxy S-ibuprofen-glucuronide [extracellular space] <=> 2-hydroxy S-ibuprofen-glucuronide [periplasm]. 2-hydroxy S-ibuprofen-glucuronide diffusion extracellular to periplasm, no gene assigned.
- 2-hydroxy S-ibuprofen-glucuronide [periplasm] + H+ [periplasm] => 2-hydroxy S-ibuprofen-glucuronide [cytosol] + H+ [cytosol]. Glucuronate transport in via proton symport (in),2-hydroxy S-ibuprofen-glucuronide, periplasmatic, no gene assigned.
- 2-hydroxy-S-ibuprofen [cytosol] => 2-hydroxy-S-ibuprofen [periplasm]. beta-glucuronidase reaction product export,2-hydroxy-S-ibuprofen, periplasmatic, no gene assigned.
- 2-hydroxy-S-ibuprofen [extracellular space] <=> 2-hydroxy-S-ibuprofen [periplasm]. 2-hydroxy-S-ibuprofen diffusion extracellular to periplasm, no gene assigned.
- 2-Oxobutanoate [extracellular space] <=> 2-Oxobutanoate [periplasm]. 2-Oxobutanoate diffusion extracellular to periplasm, no gene assigned.
- 2-Oxobutanoate [periplasm] + H+ [periplasm] <=> 2-Oxobutanoate [cytosol] + H+ [cytosol]. 2-Oxobutanoate transport via proton symport, reversible, periplasmatic, no gene assigned.
- 2-Hydroxy Carbamazepine Glucuronide [extracellular space] <=> 2-Hydroxy Carbamazepine Glucuronide [periplasm]. 2-Hydroxy Carbamazepine Glucuronide diffusion extracellular to periplasm, no gene assigned.
- 2-Hydroxy Carbamazepine Glucuronide [periplasm] + H+ [periplasm] => 2-Hydroxy Carbamazepine Glucuronide [cytosol] + H+ [cytosol]. Glucuronate transport in via proton symport 2-Hydroxy Carbamazepine Glucuronide, periplasmatic, no gene assigned.
- 2-Hydroxycarbamazepine [cytosol] => 2-Hydroxycarbamazepine [periplasm]. beta-glucuronidase reaction product export 2-Hydroxycarbamazepine, periplasmatic, no gene assigned.
- 2-Hydroxycarbamazepine [extracellular space] <=> 2-Hydroxycarbamazepine [periplasm]. 2-Hydroxycarbamazepine diffusion extracellular to periplasm, no gene assigned.
- 2-Hydroxymetronidazole Glucuronide [extracellular space] <=> 2-Hydroxymetronidazole Glucuronide [periplasm]. 2-Hydroxymetronidazole Glucuronide diffusion extracellular to periplasm, no gene assigned.
- 2-Hydroxymetronidazole Glucuronide [periplasm] + H+ [periplasm] => 2-Hydroxymetronidazole Glucuronide [cytosol] + H+ [cytosol]. Glucuronate transport in via proton symport 2-Hydroxymetronidazole Glucuronide, periplasmatic, no gene assigned.
- 2-Hydroxymetronidazole [cytosol] => 2-Hydroxymetronidazole [periplasm]. beta-glucuronidase reaction product export 2-Hydroxymetronidazole, periplasmatic, no gene assigned.
- 2-Hydroxymetronidazole [extracellular space] <=> 2-Hydroxymetronidazole [periplasm]. 2-Hydroxymetronidazole diffusion extracellular to periplasm, no gene assigned.
- (3,4-dihydroxyphenyl)acetate [extracellular space] <=> (3,4-dihydroxyphenyl)acetate [periplasm]. (3,4-dihydroxyphenyl)acetate diffusion extracellular to periplasm, no gene assigned.
- (3,4-dihydroxyphenyl)acetate [periplasm] + H+ [periplasm] <=> (3,4-dihydroxyphenyl)acetate [cytosol] + H+ [cytosol]. (3,4-dihydroxyphenyl)acetate transport in via proton symport reversible, periplasmatic, no gene assigned.
- L-dopa [extracellular space] <=> L-dopa [periplasm]. L-dopa diffusion extracellular to periplasm, no gene assigned.
- L-dopa [periplasm] + Dopamine [cytosol] <=> L-dopa [cytosol] + Dopamine [periplasm]. L-Dopa/Dopamine antiport, periplasmatic, no gene assigned.
- Dopamine [extracellular space] <=> Dopamine [periplasm]. Dopamine diffusion extracellular to periplasm, no gene assigned.
- 3-hydroxy S-ibuprofen-glucuronide [extracellular space] <=> 3-hydroxy S-ibuprofen-glucuronide [periplasm]. 3-hydroxy S-ibuprofen-glucuronide diffusion extracellular to periplasm, no gene assigned.
- 3-hydroxy S-ibuprofen-glucuronide [periplasm] + H+ [periplasm] => 3-hydroxy S-ibuprofen-glucuronide [cytosol] + H+ [cytosol]. Glucuronate transport in via proton symport (in),3-hydroxy S-ibuprofen-glucuronide, periplasmatic, no gene assigned.
- 3-hydroxy S-ibuprofen [cytosol] => 3-hydroxy S-ibuprofen [periplasm]. beta-glucuronidase reaction product export,3-hydroxy S-ibuprofen, periplasmatic, no gene assigned.
- 3-hydroxy S-ibuprofen [extracellular space] <=> 3-hydroxy S-ibuprofen [periplasm]. 3-hydroxy S-ibuprofen diffusion extracellular to periplasm, no gene assigned.
- 3-Hydroxyphenylacetate [extracellular space] <=> 3-Hydroxyphenylacetate [periplasm]. 3-Hydroxyphenylacetate diffusion extracellular to periplasm, no gene assigned.
- 3-Hydroxyphenylacetate [periplasm] + H+ [periplasm] <=> 3-Hydroxyphenylacetate [cytosol] + H+ [cytosol]. 3-Hydroxyphenylacetate transport in via proton symport reversible, periplasmatic, no gene assigned.
- 3-methoxy-acetaminophen [cytosol] => 3-methoxy-acetaminophen [periplasm]. beta-glucuronidase reaction product export 3-methoxy-acetaminophen, periplasmatic, no gene assigned.
- 3-methoxy-acetaminophen [extracellular space] <=> 3-methoxy-acetaminophen [periplasm]. 3-methoxy-acetaminophen diffusion extracellular to periplasm, no gene assigned.
- 3-Hydroxy Carbamazepine Glucuronide [extracellular space] <=> 3-Hydroxy Carbamazepine Glucuronide [periplasm]. 3-Hydroxy Carbamazepine Glucuronide diffusion extracellular to periplasm, no gene assigned.
- 3-Hydroxy Carbamazepine Glucuronide [periplasm] + H+ [periplasm] => 3-Hydroxy Carbamazepine Glucuronide [cytosol] + H+ [cytosol]. Glucuronate transport in via proton symport 3-Hydroxy Carbamazepine Glucuronide, periplasmatic, no gene assigned.
- 3-Hydroxycarbamazepine [cytosol] => 3-Hydroxycarbamazepine [periplasm]. beta-glucuronidase reaction product export 3-Hydroxycarbamazepine, periplasmatic, no gene assigned.
- 3-Hydroxycarbamazepine [extracellular space] <=> 3-Hydroxycarbamazepine [periplasm]. 3-Hydroxycarbamazepine diffusion extracellular to periplasm, no gene assigned.
- 3-Hydroxydesloratadine Glucuronide [extracellular space] <=> 3-Hydroxydesloratadine Glucuronide [periplasm]. 3-Hydroxydesloratadine Glucuronide diffusion extracellular to periplasm, no gene assigned.
- 3-Hydroxydesloratadine Glucuronide [periplasm] + H+ [periplasm] => 3-Hydroxydesloratadine Glucuronide [cytosol] + H+ [cytosol]. Glucuronate transport in via proton symport 3-Hydroxydesloratadine Glucuronide, periplasmatic, no gene assigned.
- 3-Hydroxydesloratadine [cytosol] => 3-Hydroxydesloratadine [periplasm]. beta-glucuronidase reaction product export 3-Hydroxydesloratadine, periplasmatic, no gene assigned.
- 3-Hydroxydesloratadine [extracellular space] <=> 3-Hydroxydesloratadine [periplasm]. 3-Hydroxydesloratadine diffusion extracellular to periplasm, no gene assigned.
- 3-Hydroxy N-Desethylamiodarone Glucuronide (3-Hydroxy_MDEA_Glc) (M15) [extracellular space] <=> 3-Hydroxy N-Desethylamiodarone Glucuronide (3-Hydroxy_MDEA_Glc) (M15) [periplasm]. 3-Hydroxy N-Desethylamiodarone Glucuronide (3-Hydroxy_MDEA_Glc) (M15) diffusion extracellular to periplasm, no gene assigned.
- 3-Hydroxy N-Desethylamiodarone Glucuronide (3-Hydroxy_MDEA_Glc) (M15) [periplasm] + H+ [periplasm] => 3-Hydroxy N-Desethylamiodarone Glucuronide (3-Hydroxy_MDEA_Glc) (M15) [cytosol] + H+ [cytosol]. Glucuronate transport in via proton symport 3-Hydroxy N-Desethylamiodarone Glucuronide (3-Hydroxy_MDEA_Glc) (M15), periplasmatic, no gene assigned.
- 3-Hydroxy N-Desethylamiodarone (3-Hydroxy_MDEA) (M8) [cytosol] => 3-Hydroxy N-Desethylamiodarone (3-Hydroxy_MDEA) (M8) [periplasm]. beta-glucuronidase reaction product export 3-Hydroxy N-Desethylamiodarone (3-Hydroxy_MDEA) (M8), periplasmatic, no gene assigned.
- 3-Hydroxy N-Desethylamiodarone (3-Hydroxy_MDEA) (M8) [extracellular space] <=> 3-Hydroxy N-Desethylamiodarone (3-Hydroxy_MDEA) (M8) [periplasm]. 3-Hydroxy N-Desethylamiodarone (3-Hydroxy_MDEA) (M8) diffusion extracellular to periplasm, no gene assigned.
- 3-Hydroxymorphinan O-Glucuronide [extracellular space] <=> 3-Hydroxymorphinan O-Glucuronide [periplasm]. 3-Hydroxymorphinan O-Glucuronide diffusion extracellular to periplasm, no gene assigned.
- 3-Hydroxymorphinan O-Glucuronide [periplasm] + H+ [periplasm] => 3-Hydroxymorphinan O-Glucuronide [cytosol] + H+ [cytosol]. Glucuronate transport in via proton symport 3-Hydroxymorphinan O-Glucuronide, periplasmatic, no gene assigned.
- 3-Hydroxymorphinan [cytosol] => 3-Hydroxymorphinan [periplasm]. beta-glucuronidase reaction product export 3-Hydroxymorphinan, periplasmatic, no gene assigned.
- 3-Hydroxymorphinan [extracellular space] <=> 3-Hydroxymorphinan [periplasm]. 3-Hydroxymorphinan diffusion extracellular to periplasm, no gene assigned.
- 4-Aminobutanoate [extracellular space] <=> 4-Aminobutanoate [periplasm]. 4-Aminobutanoate diffusion extracellular to periplasm, no gene assigned.
- 4-Aminobutanoate [periplasm] + H+ [periplasm] => 4-Aminobutanoate [cytosol] + H+ [cytosol]. 4-aminobutyrate reversible transport in via proton symport, irreversible, periplasmatic, no gene assigned.
- 4-Aminobutanoate [cytosol] + L-glutamate [periplasm] <=> 4-Aminobutanoate [periplasm] + L-glutamate [cytosol]. 4-aminobutyrate/glutamate antiport, periplasmatic, no gene assigned.
- 4-Aminobenzoate [extracellular space] <=> 4-Aminobenzoate [periplasm]. 4-Aminobenzoate diffusion extracellular to periplasm, no gene assigned.
- 4-Aminobenzoate [periplasm] + H+ [periplasm] => 4-Aminobenzoate [cytosol] + H+ [cytosol]. 4-aminobenzoic acid transport via proton symport, periplasmatic, no gene assigned.
- 4-Dehydroxytempol 1-O-Glucuronide [extracellular space] <=> 4-Dehydroxytempol 1-O-Glucuronide [periplasm]. 4-Dehydroxytempol 1-O-Glucuronide diffusion extracellular to periplasm, no gene assigned.
- 4-Dehydroxytempol 1-O-Glucuronide [periplasm] + H+ [periplasm] => 4-Dehydroxytempol 1-O-Glucuronide [cytosol] + H+ [cytosol]. Glucuronate transport in via proton symport 4-Dehydroxytempol 1-O-Glucuronide, periplasmatic, no gene assigned.
- 4-Dehydroxytempol [cytosol] => 4-Dehydroxytempol [periplasm]. beta-glucuronidase reaction product export 4-Dehydroxytempol, periplasmatic, no gene assigned.
- 4-Dehydroxytempol [extracellular space] <=> 4-Dehydroxytempol [periplasm]. 4-Dehydroxytempol diffusion extracellular to periplasm, no gene assigned.
- 4-OH-midazolam-glucuronide [extracellular space] <=> 4-OH-midazolam-glucuronide [periplasm]. 4-OH-midazolam-glucuronide diffusion extracellular to periplasm, no gene assigned.
- 4-OH-midazolam-glucuronide [periplasm] + H+ [periplasm] => 4-OH-midazolam-glucuronide [cytosol] + H+ [cytosol]. Glucuronate transport in via proton symport 4-OH-midazolam-glucuronide, periplasmatic, no gene assigned.
- 4-OH-midazolam [cytosol] => 4-OH-midazolam [periplasm]. beta-glucuronidase reaction product export 4-OH-midazolam, periplasmatic, no gene assigned.
- 4-OH-midazolam [extracellular space] <=> 4-OH-midazolam [periplasm]. 4-OH-midazolam diffusion extracellular to periplasm, no gene assigned.
- 4-Hydroxydiclofenac Glucuronide [extracellular space] <=> 4-Hydroxydiclofenac Glucuronide [periplasm]. 4-Hydroxydiclofenac Glucuronide diffusion extracellular to periplasm, no gene assigned.
- 4-Hydroxydiclofenac Glucuronide [periplasm] + H+ [periplasm] => 4-Hydroxydiclofenac Glucuronide [cytosol] + H+ [cytosol]. Glucuronate transport in via proton symport 4-Hydroxydiclofenac Glucuronide, periplasmatic, no gene assigned.
- 4-Hydroxydiclofenac [cytosol] => 4-Hydroxydiclofenac [periplasm]. beta-glucuronidase reaction product export 4-Hydroxydiclofenac, periplasmatic, no gene assigned.
- 4-Hydroxydiclofenac [extracellular space] <=> 4-Hydroxydiclofenac [periplasm]. 4-Hydroxydiclofenac diffusion extracellular to periplasm, no gene assigned.
- 4-Hydroxybenzyl Ketoprofen Glucuronide [extracellular space] <=> 4-Hydroxybenzyl Ketoprofen Glucuronide [periplasm]. 4-Hydroxybenzyl Ketoprofen Glucuronide diffusion extracellular to periplasm, no gene assigned.
- 4-Hydroxybenzyl Ketoprofen Glucuronide [periplasm] + H+ [periplasm] => 4-Hydroxybenzyl Ketoprofen Glucuronide [cytosol] + H+ [cytosol]. Glucuronate transport in via proton symport 4-Hydroxybenzyl Ketoprofen Glucuronide, periplasmatic, no gene assigned.
- 4-Hydroxybenzyl Ketoprofen [cytosol] => 4-Hydroxybenzyl Ketoprofen [periplasm]. beta-glucuronidase reaction product export 4-Hydroxybenzyl Ketoprofen, periplasmatic, no gene assigned.
- 4-Hydroxybenzyl Ketoprofen [extracellular space] <=> 4-Hydroxybenzyl Ketoprofen [periplasm]. 4-Hydroxybenzyl Ketoprofen diffusion extracellular to periplasm, no gene assigned.
- 4-Hydroxy Levamisole Glucuronide [extracellular space] <=> 4-Hydroxy Levamisole Glucuronide [periplasm]. 4-Hydroxy Levamisole Glucuronide diffusion extracellular to periplasm, no gene assigned.
- 4-Hydroxy Levamisole Glucuronide [periplasm] + H+ [periplasm] => 4-Hydroxy Levamisole Glucuronide [cytosol] + H+ [cytosol]. Glucuronate transport in via proton symport 4-Hydroxy Levamisole Glucuronide, periplasmatic, no gene assigned.
- 4-Hydroxy Levamisole (M1) [cytosol] => 4-Hydroxy Levamisole (M1) [periplasm]. beta-glucuronidase reaction product export 4-Hydroxy Levamisole (M1), periplasmatic, no gene assigned.
- 4-Hydroxy Levamisole (M1) [extracellular space] <=> 4-Hydroxy Levamisole (M1) [periplasm]. 4-Hydroxy Levamisole (M1) diffusion extracellular to periplasm, no gene assigned.
- 4-Hydroxymethamphetamine Glucuronide [extracellular space] <=> 4-Hydroxymethamphetamine Glucuronide [periplasm]. 4-Hydroxymethamphetamine Glucuronide diffusion extracellular to periplasm, no gene assigned.
- 4-Hydroxymethamphetamine Glucuronide [periplasm] + H+ [periplasm] => 4-Hydroxymethamphetamine Glucuronide [cytosol] + H+ [cytosol]. Glucuronate transport in via proton symport 4-Hydroxymethamphetamine Glucuronide, periplasmatic, no gene assigned.
- 4-Hydroxymethamphetamine [cytosol] => 4-Hydroxymethamphetamine [periplasm]. beta-glucuronidase reaction product export 4-Hydroxymethamphetamine, periplasmatic, no gene assigned.
- 4-Hydroxymethamphetamine [extracellular space] <=> 4-Hydroxymethamphetamine [periplasm]. 4-Hydroxymethamphetamine diffusion extracellular to periplasm, no gene assigned.
- 4-Hydroxypropranolol Glucuronide [extracellular space] <=> 4-Hydroxypropranolol Glucuronide [periplasm]. 4-Hydroxypropranolol Glucuronide diffusion extracellular to periplasm, no gene assigned.
- 4-Hydroxypropranolol Glucuronide [periplasm] + H+ [periplasm] => 4-Hydroxypropranolol Glucuronide [cytosol] + H+ [cytosol]. Glucuronate transport in via proton symport 4-Hydroxypropranolol Glucuronide, periplasmatic, no gene assigned.
- 4-Hydroxypropanolol [cytosol] => 4-Hydroxypropanolol [periplasm]. beta-glucuronidase reaction product export 4-Hydroxypropanolol, periplasmatic, no gene assigned.
- 4-Hydroxypropanolol [extracellular space] <=> 4-Hydroxypropanolol [periplasm]. 4-Hydroxypropanolol diffusion extracellular to periplasm, no gene assigned.
- 4-Hydroxy Triazolam Glucuronide [extracellular space] <=> 4-Hydroxy Triazolam Glucuronide [periplasm]. 4-Hydroxy Triazolam Glucuronide diffusion extracellular to periplasm, no gene assigned.
- 4-Hydroxy Triazolam Glucuronide [periplasm] + H+ [periplasm] => 4-Hydroxy Triazolam Glucuronide [cytosol] + H+ [cytosol]. Glucuronate transport in via proton symport 4-Hydroxy Triazolam Glucuronide, periplasmatic, no gene assigned.
- 4-Hydroxytriazolam [cytosol] => 4-Hydroxytriazolam [periplasm]. beta-glucuronidase reaction product export 4-Hydroxytriazolam, periplasmatic, no gene assigned.
- 4-Hydroxytriazolam [extracellular space] <=> 4-Hydroxytriazolam [periplasm]. 4-Hydroxytriazolam diffusion extracellular to periplasm, no gene assigned.
- 4-Hydroxyvoriconazole Glucuronide [extracellular space] <=> 4-Hydroxyvoriconazole Glucuronide [periplasm]. 4-Hydroxyvoriconazole Glucuronide diffusion extracellular to periplasm, no gene assigned.
- 4-Hydroxyvoriconazole Glucuronide [periplasm] + H+ [periplasm] => 4-Hydroxyvoriconazole Glucuronide [cytosol] + H+ [cytosol]. Glucuronate transport in via proton symport 4-Hydroxyvoriconazole Glucuronide, periplasmatic, no gene assigned.
- 4-Hydroxyvoriconazole [cytosol] => 4-Hydroxyvoriconazole [periplasm]. beta-glucuronidase reaction product export 4-Hydroxyvoriconazole, periplasmatic, no gene assigned.
- 4-Hydroxyvoriconazole [extracellular space] <=> 4-Hydroxyvoriconazole [periplasm]. 4-Hydroxyvoriconazole diffusion extracellular to periplasm, no gene assigned.
- 5-Aminosalicylic Acid (Mesalamine) [extracellular space] <=> 5-Aminosalicylic Acid (Mesalamine) [periplasm]. 5-aminosalicylic acid (Mesalamine) diffusion extracellular to periplasm, no gene assigned.
- 5-Aminosalicylic Acid (Mesalamine) [periplasm] <=> 5-Aminosalicylic Acid (Mesalamine) [cytosol]. 5-aminosalicylic acid permease, periplasmatic, no gene assigned.
- 5-Fluorouracil [extracellular space] <=> 5-Fluorouracil [periplasm]. 5-Fluorouracil diffusion extracellular to periplasm, no gene assigned.
- 5-Fluorouracil [periplasm] <=> 5-Fluorouracil [cytosol]. 5-Fluorouracil transport via Faciliated Diffusion, periplasmatic, no gene assigned.
- 5-Methyltetrahydrofolate [extracellular space] <=> 5-Methyltetrahydrofolate [periplasm]. 5-Methyltetrahydrofolate diffusion extracellular to periplasm, no gene assigned.
- 5-hydroxy-fluvastatin-glucuronide [extracellular space] <=> 5-hydroxy-fluvastatin-glucuronide [periplasm]. 5-hydroxy-fluvastatin-glucuronide diffusion extracellular to periplasm, no gene assigned.
- 5-hydroxy-fluvastatin-glucuronide [periplasm] + H+ [periplasm] => 5-hydroxy-fluvastatin-glucuronide [cytosol] + H+ [cytosol]. Glucuronate transport in via proton symport 5-hydroxy-fluvastatin-glucuronide, periplasmatic, no gene assigned.
- 5-hydroxy-fluvastatin [cytosol] => 5-hydroxy-fluvastatin [periplasm]. beta-glucuronidase reaction product export 5-hydroxy-fluvastatin, periplasmatic, no gene assigned.
- 5-hydroxy-fluvastatin [extracellular space] <=> 5-hydroxy-fluvastatin [periplasm]. 5-hydroxy-fluvastatin diffusion extracellular to periplasm, no gene assigned.
- 5-Hydroxy-Sulfapyridine-O-Glucuronide [extracellular space] <=> 5-Hydroxy-Sulfapyridine-O-Glucuronide [periplasm]. 5-Hydroxy-Sulfapyridine-O-Glucuronide diffusion extracellular to periplasm, no gene assigned.
- 5-Hydroxy-Sulfapyridine-O-Glucuronide [periplasm] + H+ [periplasm] => 5-Hydroxy-Sulfapyridine-O-Glucuronide [cytosol] + H+ [cytosol]. Glucuronate transport in via proton symport 5-Hydroxy-Sulfapyridine-O-Glucuronide, periplasmatic, no gene assigned.
- 5-Hydroxy-Sulfapyridine [cytosol] => 5-Hydroxy-Sulfapyridine [periplasm]. beta-glucuronidase reaction product export 5-Hydroxy-Sulfapyridine, periplasmatic, no gene assigned.
- 5-Hydroxy-Sulfapyridine [extracellular space] <=> 5-Hydroxy-Sulfapyridine [periplasm]. 5-Hydroxy-Sulfapyridine diffusion extracellular to periplasm, no gene assigned.
- 6-beta-OH-gliclazide-glucuronide [extracellular space] <=> 6-beta-OH-gliclazide-glucuronide [periplasm]. 6-beta-OH-gliclazide-glucuronide diffusion extracellular to periplasm, no gene assigned.
- 6-beta-OH-gliclazide-glucuronide [periplasm] + H+ [periplasm] => 6-beta-OH-gliclazide-glucuronide [cytosol] + H+ [cytosol]. Glucuronate transport in via proton symport 6-beta-OH-gliclazide-glucuronide, periplasmatic, no gene assigned.
- 6-beta-OH-gliclazide [cytosol] => 6-beta-OH-gliclazide [periplasm]. beta-glucuronidase reaction product export 6-beta-OH-gliclazide, periplasmatic, no gene assigned.
- 6-beta-OH-gliclazide [extracellular space] <=> 6-beta-OH-gliclazide [periplasm]. 6-beta-OH-gliclazide diffusion extracellular to periplasm, no gene assigned.
- 6-hydroxy-fluvastatin-glucuronide [extracellular space] <=> 6-hydroxy-fluvastatin-glucuronide [periplasm]. 6-hydroxy-fluvastatin-glucuronide diffusion extracellular to periplasm, no gene assigned.
- 6-hydroxy-fluvastatin-glucuronide [periplasm] + H+ [periplasm] => 6-hydroxy-fluvastatin-glucuronide [cytosol] + H+ [cytosol]. Glucuronate transport in via proton symport 6-hydroxy-fluvastatin-glucuronide, periplasmatic, no gene assigned.
- 6-hydroxy-fluvastatin [cytosol] => 6-hydroxy-fluvastatin [periplasm]. beta-glucuronidase reaction product export 6-hydroxy-fluvastatin, periplasmatic, no gene assigned.
- 6-hydroxy-fluvastatin [extracellular space] <=> 6-hydroxy-fluvastatin [periplasm]. 6-hydroxy-fluvastatin diffusion extracellular to periplasm, no gene assigned.
- 7-Aminoclonazepam [extracellular space] <=> 7-Aminoclonazepam [periplasm]. 7-Aminoclonazepam diffusion extracellular to periplasm, no gene assigned.
- 7-beta-OH-gliclazide-glucuronide [extracellular space] <=> 7-beta-OH-gliclazide-glucuronide [periplasm]. 7-beta-OH-gliclazide-glucuronide diffusion extracellular to periplasm, no gene assigned.
- 7-beta-OH-gliclazide-glucuronide [periplasm] + H+ [periplasm] => 7-beta-OH-gliclazide-glucuronide [cytosol] + H+ [cytosol]. Glucuronate transport in via proton symport (in),7-beta-OH-gliclazide-glucuronide, periplasmatic, no gene assigned.
- 7-beta-OH-gliclazide [cytosol] => 7-beta-OH-gliclazide [periplasm]. beta-glucuronidase reaction product export,7-beta-OH-gliclazide, periplasmatic, no gene assigned.
- 7-beta-OH-gliclazide [extracellular space] <=> 7-beta-OH-gliclazide [periplasm]. 7-beta-OH-gliclazide diffusion extracellular to periplasm, no gene assigned.
- 7-Dehydrochenodeoxycholate [extracellular space] <=> 7-Dehydrochenodeoxycholate [periplasm]. 7-Dehydrochenodeoxycholate diffusion extracellular to periplasm, no gene assigned.
- 3alpha,12alpha-Dihydroxy-7-oxo-5beta-cholanate [extracellular space] <=> 3alpha,12alpha-Dihydroxy-7-oxo-5beta-cholanate [periplasm]. 3alpha,12alpha-Dihydroxy-7-oxo-5beta-cholanate diffusion extracellular to periplasm, no gene assigned.
- 3alpha,12alpha-Dihydroxy-7-oxo-5beta-cholanate [periplasm] + H+ [periplasm] <=> 3alpha,12alpha-Dihydroxy-7-oxo-5beta-cholanate [cytosol] + H+ [cytosol]. Bile acid transport, 7-Dehydrocholate, periplasmatic, no gene assigned.
- 7-hydroxy-Efavirenz Glucuronide [extracellular space] <=> 7-hydroxy-Efavirenz Glucuronide [periplasm]. 7-hydroxy-Efavirenz Glucuronide diffusion extracellular to periplasm, no gene assigned.
- 7-hydroxy-Efavirenz Glucuronide [periplasm] + H+ [periplasm] => 7-hydroxy-Efavirenz Glucuronide [cytosol] + H+ [cytosol]. Glucuronate transport in via proton symport 7-hydroxy-Efavirenz Glucuronide, periplasmatic, no gene assigned.
- 7-hydroxy-Efavirenz [cytosol] => 7-hydroxy-Efavirenz [periplasm]. beta-glucuronidase reaction product export 7-hydroxy-Efavirenz, periplasmatic, no gene assigned.
- 7-hydroxy-Efavirenz [extracellular space] <=> 7-hydroxy-Efavirenz [periplasm]. 7-hydroxy-Efavirenz diffusion extracellular to periplasm, no gene assigned.
- 8,14-Dihydroxyefavirenz Glucuronide [extracellular space] <=> 8,14-Dihydroxyefavirenz Glucuronide [periplasm]. 8,14-Dihydroxyefavirenz Glucuronide diffusion extracellular to periplasm, no gene assigned.
- 8,14-Dihydroxyefavirenz Glucuronide [periplasm] + H+ [periplasm] => 8,14-Dihydroxyefavirenz Glucuronide [cytosol] + H+ [cytosol]. Glucuronate transport in via proton symport 8 14-Dihydroxyefavirenz Glucuronide, periplasmatic, no gene assigned.
- 8,14-Dihydroxyefavirenz [cytosol] => 8,14-Dihydroxyefavirenz [periplasm]. beta-glucuronidase reaction product export 8 14-Dihydroxyefavirenz, periplasmatic, no gene assigned.
- 8,14-Dihydroxyefavirenz [extracellular space] <=> 8,14-Dihydroxyefavirenz [periplasm]. 8,14-Dihydroxyefavirenz diffusion extracellular to periplasm, no gene assigned.
- 8-hydroxy-Efavirenz Glucuronide [extracellular space] <=> 8-hydroxy-Efavirenz Glucuronide [periplasm]. 8-hydroxy-Efavirenz Glucuronide diffusion extracellular to periplasm, no gene assigned.
- 8-hydroxy-Efavirenz Glucuronide [periplasm] + H+ [periplasm] => 8-hydroxy-Efavirenz Glucuronide [cytosol] + H+ [cytosol]. Glucuronate transport in via proton symport 8-hydroxy-Efavirenz Glucuronide, periplasmatic, no gene assigned.
- 8-hydroxy-Efavirenz [cytosol] => 8-hydroxy-Efavirenz [periplasm]. beta-glucuronidase reaction product export 8-hydroxy-Efavirenz, periplasmatic, no gene assigned.
- 8-hydroxy-Efavirenz [extracellular space] <=> 8-hydroxy-Efavirenz [periplasm]. 8-hydroxy-Efavirenz diffusion extracellular to periplasm, no gene assigned.
- N-Acetyl-5-Aminosalicylic Acid [cytosol] <=> N-Acetyl-5-Aminosalicylic Acid [periplasm]. N-Acetyl-5-Aminosalicylic Acid permease, periplasmatic, no gene assigned.
- N-Acetyl-5-Aminosalicylic Acid [extracellular space] <=> N-Acetyl-5-Aminosalicylic Acid [periplasm]. N-Acetyl-5-Aminosalicylic Acid diffusion extracellular to periplasm, no gene assigned.
- Acetaldehyde [extracellular space] <=> Acetaldehyde [periplasm]. acetaldehyde diffusion extracellular to periplasm, no gene assigned.
- Acetaldehyde [periplasm] <=> Acetaldehyde [cytosol]. Acetaldehyde Reversible Transport, periplasmatic, no gene assigned.
- N-acetyl-D-glucosamine [extracellular space] <=> N-acetyl-D-glucosamine [periplasm]. N-acetyl-D-glucosamine diffusion extracellular to periplasm, no gene assigned.
- N-acetyl-D-glucosamine [periplasm] + Phosphoenolpyruvate [cytosol] => N-acetyl-D-glucosamine 6-phosphate(2-) [cytosol] + Pyruvate [cytosol]. N-Acetyl-D-glucosamine transport via PEP:Pyr PTS, periplasmatic, no gene assigned.
- N-Acetylisoniazid [cytosol] <=> N-Acetylisoniazid [periplasm]. N-Acetylisoniazid permease, periplasmatic, no gene assigned.
- N-Acetylisoniazid [extracellular space] <=> N-Acetylisoniazid [periplasm]. N-Acetylisoniazid diffusion extracellular to periplasm, no gene assigned.
- Acetaminophen glucuronide [extracellular space] <=> Acetaminophen glucuronide [periplasm]. Acetaminophen glucuronide diffusion extracellular to periplasm, no gene assigned.
- Acetaminophen glucuronide [periplasm] + H+ [periplasm] => Acetaminophen glucuronide [cytosol] + H+ [cytosol]. Glucuronate transport in via proton symport Acetaminophen glucuronide, periplasmatic, no gene assigned.
- Acetaminophen Glucuronide [extracellular space] <=> Acetaminophen Glucuronide [periplasm]. Acetaminophen Glucuronide diffusion extracellular to periplasm, no gene assigned.
- Acetaminophen Glucuronide [periplasm] + H+ [periplasm] => Acetaminophen Glucuronide [cytosol] + H+ [cytosol]. Glucuronate transport in via proton symport Acetaminophen Glucuronide, periplasmatic, no gene assigned.
- acetaminophen/ paracetamol [cytosol] => acetaminophen/ paracetamol [periplasm]. beta-glucuronidase reaction product export Acetaminophen, periplasmatic, no gene assigned.
- acetaminophen/ paracetamol [extracellular space] <=> acetaminophen/ paracetamol [periplasm]. acetaminophen/ paracetamol diffusion extracellular to periplasm, no gene assigned.
- Acetyl 4-Aminobenzoylglycine Glucuronide [extracellular space] <=> Acetyl 4-Aminobenzoylglycine Glucuronide [periplasm]. Acetyl 4-Aminobenzoylglycine Glucuronide diffusion extracellular to periplasm, no gene assigned.
- Acetyl 4-Aminobenzoylglycine Glucuronide [periplasm] + H+ [periplasm] => Acetyl 4-Aminobenzoylglycine Glucuronide [cytosol] + H+ [cytosol]. Glucuronate transport in via proton symport Acetyl 4-Aminobenzoylglycine Glucuronide, periplasmatic, no gene assigned.
- Acetyl 4-Aminobenzoylglycine [cytosol] => Acetyl 4-Aminobenzoylglycine [periplasm]. beta-glucuronidase reaction product export Acetyl 4-Aminobenzoylglycine, periplasmatic, no gene assigned.
- Acetyl 4-Aminobenzoylglycine [extracellular space] <=> Acetyl 4-Aminobenzoylglycine [periplasm]. Acetyl 4-Aminobenzoylglycine diffusion extracellular to periplasm, no gene assigned.
- Acetate [extracellular space] <=> Acetate [periplasm]. acetate diffusion extracellular to periplasm, no gene assigned.
- Acetate [periplasm] <=> Acetate [cytosol]. acetate transporter, periplasmatic, no gene assigned.
- Adenosine [extracellular space] <=> Adenosine [periplasm]. Adenosine diffusion extracellular to periplasm, no gene assigned.
- Adenosine [periplasm] + H+ [periplasm] <=> Adenosine [cytosol] + H+ [cytosol]. Adenosine Transport Cnt3, periplasmatic, no gene assigned.
- Adenosylcobalamin [extracellular space] <=> Adenosylcobalamin [periplasm]. Adenosylcobalamin diffusion extracellular to periplasm, no gene assigned.
- Adenosylcobalamin [periplasm] + ATP [cytosol] + H2O [cytosol] => Adenosylcobalamin [cytosol] + ADP [cytosol] + H+ [cytosol] + phosphate [cytosol]. Adenosylcobalamin transport via ABC system, periplasmatic, no gene assigned.
- Adenosylcobalamin [cytosol] => Adenosylcobalamin [periplasm]. Release of B12 by SIMPle Diffusion, periplasmatic, no gene assigned.
- 2-Oxoglutarate [extracellular space] <=> 2-Oxoglutarate [periplasm]. 2-Oxoglutarate diffusion extracellular to periplasm, no gene assigned.
- 2-Oxoglutarate [periplasm] + H+ [periplasm] <=> 2-Oxoglutarate [cytosol] + H+ [cytosol]. 2-oxoglutarate reversible transport via symport, periplasmatic, no gene assigned.

Subsystem: Transport, periplasmatic